# Cardiolipin Biosynthesis CL(16:0/22:5(7Z,10Z,13Z,16Z,19Z)/20:2(11Z,14Z)/20:2(11Z,14Z)) (SMP0208061)

Organism: Homo sapiens
Category: Metabolic

## Summary
Cardiolipin (CL) is an important component of the inner mitochondrial membrane where it constitutes about 20% of the total lipid composition. It is essential for the optimal function of numerous enzymes that are involved in mitochondrial energy metabolism (Wikipedia). Cardiolipin biosynthesis occurs mainly in the mitochondria, but there also exists an alternative synthesis route for CDP-diacylglycerol that takes place in the endoplasmic reticulum. This second route may supplement this pathway. All membrane-localized enzymes are coloured dark green in the image. First, dihydroxyacetone phosphate (or glycerone phosphate) from glycolysis is used by the cytosolic enzyme glycerol-3-phosphate dehydrogenase [NAD(+)] to synthesize sn-glycerol 3-phosphate. Second, the mitochondrial outer membrane enzyme glycerol-3-phosphate acyltransferase esterifies an acyl-group to the sn-1 position of sn-glycerol 3-phosphate to form 1-acyl-sn-glycerol 3-phosphate (lysophosphatidic acid or LPA). Third, the enzyme 1-acyl-sn-glycerol-3-phosphate acyltransferase converts LPA into phosphatidic acid (PA or 1,2-diacyl-sn-glycerol 3-phosphate) by esterifying an acyl-group to the sn-2 position of the glycerol backbone. PA is then transferred to the inner mitochondrial membrane to continue cardiolipin synthesis. Fourth, magnesium-dependent phosphatidate cytidylyltransferase catalyzes the conversion of PA into CDP-diacylglycerol. Fifth, CDP-diacylglycerol--glycerol-3-phosphate 3-phosphatidyltransferase synthesizes phosphatidylglycerophosphate (PGP). Sixth, phosphatidylglycerophosphatase and protein-tyrosine phosphatase dephosphorylates PGP to form phosphatidylglycerol (PG). Last, cardiolipin synthase catalyzes the synthesis of cardiolipin by transferring a phosphatidyl group from a second CDP-diacylglycerol to PG. It requires a divalent metal cation cofactor.

## Reactions among these elements
1. Dihydroxyacetone phosphate + NADH => Glycerol 3-phosphate + NAD; catalyst: Glycerol-3-phosphate dehydrogenase [NAD(+)], cytoplasmic (GPD1)
2. LysoPA(16:0/0:0) + Clupanodonoyl-CoA => PA(16:0/22:5(7Z,10Z,13Z,16Z,19Z)) + Coenzyme A; catalyst: 1-Acyl-sn-glycerol-3-phosphate acyltransferase epsilon (AGPAT5)
3. Cytidine triphosphate + PA(16:0/22:5(7Z,10Z,13Z,16Z,19Z)) => Pyrophosphate + CDP-DG(16:0/22:5(7Z,10Z,13Z,16Z,19Z)); catalyst: Phosphatidate cytidylyltransferase 2 (CDS2)
4. CDP-DG(16:0/22:5(7Z,10Z,13Z,16Z,19Z)) + Glycerol 3-phosphate => PGP(16:0/22:5(7Z,10Z,13Z,16Z,19Z)) + Cytidine monophosphate; catalyst: CDP-diacylglycerol--glycerol-3-phosphate 3-phosphatidyltransferase, mitochondrial (PGS1)

## Proteins
Glycerol-3-phosphate dehydrogenase [NAD(+)], cytoplasmic (GPD1, P21695); 1-Acyl-sn-glycerol-3-phosphate acyltransferase epsilon (AGPAT5, Q9NUQ2); Phosphatidate cytidylyltransferase 2 (CDS2, O95674); CDP-diacylglycerol--glycerol-3-phosphate 3-phosphatidyltransferase, mitochondrial (PGS1, Q32NB8); Phosphatidylglycerophosphatase and protein-tyrosine phosphatase 1 (PTPMT1, Q8WUK0); Cardiolipin synthase (CRLS1, Q9UJA2); Glycerol-3-phosphate acyltransferase

## Genes in the diagram
GPAM

## Metabolites
CDP-DG(16:0/22:5(7Z,10Z,13Z,16Z,19Z)); Clupanodonoyl-CoA; Coenzyme A; Cytidine monophosphate; Cytidine triphosphate; Dihydroxyacetone phosphate; Glycerol 3-phosphate; Hydrogen Ion; LysoPA(16:0/0:0); NAD; NADH; PA(16:0/22:5(7Z,10Z,13Z,16Z,19Z)); PG(16:0/16:0); PGP(16:0/22:5(7Z,10Z,13Z,16Z,19Z)); Phosphate; Pyrophosphate; Water

## References
PMID 16678169, PMID 21173190, PMID 22409430, PMID 18238778, PMID 16460752, PMID 24549054, PMID 7772607, PMID 14702039, PMID 17974005